One subsystem of GCF_964246075.1 (pascalaldo/bigg_models_data), a genome-scale metabolic model of an organism or community that the file does not name: 13 reactions and 15 genes.
The model file names no subsystems; reactions are grouped by the subsystem or pathway that their identifiers have in BiGG, VMH, KEGG or MetaCyc, so a group may be only a fragment of its pathway.

- ATP + Alpha-D-Ribose 5-phosphate ⇌ AMP + H+ + 5-Phospho-alpha-D-ribose 1-diphosphate in the cytosol. Phosphoribosylpyrophosphate synthetase (EC 2.7.6.1), encoded by CLOINNGCF_964246075_19460.
- ATP + 5-Phospho-alpha-D-ribose 1-diphosphate → Diphosphate + 1-(5-Phosphoribosyl)-ATP in the cytosol. ATP phosphoribosyltransferase (EC 2.4.2.17), encoded by CLOINNGCF_964246075_07685.
- H2O + 1-(5-Phosphoribosyl)-ATP → H+ + Diphosphate + 1-(5-Phosphoribosyl)-AMP in the cytosol. Phosphoribosyl-ATP pyrophosphatase (EC 3.6.1.31), encoded by CLOINNGCF_964246075_07725.
- H2O + 1-(5-Phosphoribosyl)-AMP → 1-(5-Phosphoribosyl)-5-[(5-phosphoribosylamino)methylideneamino]imidazole-4-carboxamide in the cytosol. Phosphoribosyl-AMP cyclohydrolase (EC 3.5.4.19), encoded by CLOINNGCF_964246075_07720 or CLOINNGCF_964246075_07725.
- 1-(5-Phosphoribosyl)-5-[(5-phosphoribosylamino)methylideneamino]imidazole-4-carboxamide ⇌ 5-[(5-phospho-1-deoxyribulos-1-ylamino)methylideneamino]-1-(5-phosphoribosyl)imidazole-4-carboxamide in the cytosol. 1-(5-phosphoribosyl)-5-[(5-phosphoribosylamino)methylideneamino)imidazole-4-carboxamide isomerase (EC 5.3.1.16), encoded by CLOINNGCF_964246075_07710.
- L-Glutamine + 5-[(5-phospho-1-deoxyribulos-1-ylamino)methylideneamino]-1-(5-phosphoribosyl)imidazole-4-carboxamide → 5-Amino-1-(5-Phospho-D-ribosyl)imidazole-4-carboxamide + D-erythro-1-(Imidazol-4-yl)glycerol 3-phosphate + L-Glutamate + H+ in the cytosol. Imidazole-glycerol-3-phosphate synthase (EC 2.4.2.-, 4.1.3.-), encoded by CLOINNGCF_964246075_07715 or (CLOINNGCF_964246075_07705 and CLOINNGCF_964246075_07715).
- D-erythro-1-(Imidazol-4-yl)glycerol 3-phosphate → H2O + 3-(Imidazol-4-yl)-2-oxopropyl phosphate in the cytosol. Imidazoleglycerol-phosphate dehydratase (EC 4.2.1.19), encoded by CLOINNGCF_964246075_07700.
- L-Glutamate + 3-(Imidazol-4-yl)-2-oxopropyl phosphate → 2-Oxoglutarate + L-Histidinol phosphate in the cytosol. Histidinol-phosphate transaminase (EC 2.6.1.9), encoded by CLOINNGCF_964246075_07695.
- H2O + L-Histidinol phosphate → L-Histidinol + Phosphate in the cytosol. Histidinol-phosphatase (EC 3.1.3.15), encoded by CLOINNGCF_964246075_07700 or CLOINNGCF_964246075_10150 or CLOINNGCF_964246075_11410 or CLOINNGCF_964246075_16095.
- H2O + L-Histidinol + 2 Nicotinamide adenine dinucleotide → 3 H+ + L-Histidine + 2 Nicotinamide adenine dinucleotide - reduced in the cytosol. Histidinol dehydrogenase (EC 1.1.1.23), encoded by CLOINNGCF_964246075_07690.
- L-Histidine → Ammonium + Urocanate in the cytosol. Histidase r (EC 4.3.1.3), no gene assigned.
- H2O + Urocanate → 4-Imidazolone-5-propanoate in the cytosol. Urocanase (EC 4.2.1.49), no gene assigned.
- 4-Imidazolone-5-propanoate + H2O → N-Formimidoyl-L-glutamate in the cytosol. Imidazolonepropionase (EC 3.5.2.7), encoded by CLOINNGCF_964246075_03430 or CLOINNGCF_964246075_20025.

Genes: CLOINNGCF_964246075_07685, CLOINNGCF_964246075_07690, CLOINNGCF_964246075_07700, CLOINNGCF_964246075_10150, CLOINNGCF_964246075_11410, CLOINNGCF_964246075_16095, CLOINNGCF_964246075_07695, CLOINNGCF_964246075_07715, CLOINNGCF_964246075_07705, CLOINNGCF_964246075_03430, CLOINNGCF_964246075_20025, CLOINNGCF_964246075_07720, CLOINNGCF_964246075_07725, CLOINNGCF_964246075_07710, CLOINNGCF_964246075_19460

Subsystem: Histidine metabolism